Lactobacillus curvatus strain KG6 (Tjmoutinho/Lactobacillus): Reactions with no subsystem (part 1 of 2)
Organism: Latilactobacillus curvatus
240 reactions and 176 genes.

1. N-Acyl-L-aspartate amidohydrolase, EC 3.5.1.15
   H2O + N-Acyl-L-aspartate ⇌ L-Aspartate + Carboxylic acid  (cytosol)
   Genes: 28038__SBML_DOT0SBML_DOT__peg_._248

2. aminopeptidase, EC 3.4.13.18
   H2O + gly-asp-L ⇌ Glycine + L-Aspartate  (cytosol)
   Genes: 28038__SBML_DOT0SBML_DOT__peg_._551

3. Gly-Phe aminopeptidase, EC 3.4.11.2
   H2O + Gly-Phe ⇌ Glycine + L-Phenylalanine  (cytosol)
   Genes: 28038__SBML_DOT0SBML_DOT__peg_._551

4. aminopeptidase, EC 3.4.13.18
   H2O + L-alanylglycine ⇌ Glycine + L-Alanine  (cytosol)
   Genes: 28038__SBML_DOT0SBML_DOT__peg_._551

5. Gly-Try aminopeptidase, EC 3.4.11.2
   H2O + Gly-Tyr ⇌ Glycine + L-Tyrosine  (cytosol)
   Genes: 28038__SBML_DOT0SBML_DOT__peg_._551

6. aminopeptidase, EC 3.4.13.18
   H2O + Gly-Gln ⇌ Glycine + L-Glutamine  (cytosol)
   Genes: 28038__SBML_DOT0SBML_DOT__peg_._551

7. Gly-Cys aminopeptidase, EC 3.4.11.2
   H2O + Gly-Cys ⇌ Glycine + L-Cysteine  (cytosol)
   Genes: 28038__SBML_DOT0SBML_DOT__peg_._551

8. methionyl aminopeptidase
   H2O + gly-glu-L ⇌ L-Glutamate + Glycine  (cytosol)
   Genes: 28038__SBML_DOT0SBML_DOT__peg_._551

9. 10-Formyltetrahydrofolate:L-glutamate ligase (ADP-forming), EC 6.3.2.12, 6.3.2.17
   ATP + L-Glutamate + 10-Formyltetrahydrofolate → ADP + Phosphate + H+ + 10-Formyl-THF-L-glutamate  (cytosol)
   Genes: 28038__SBML_DOT0SBML_DOT__peg_._1093 and 28038__SBML_DOT0SBML_DOT__peg_._1093

10. methionyl aminopeptidase
   H2O + ala-L-glu-L ⇌ L-Glutamate + L-Alanine  (cytosol)
   Genes: 28038__SBML_DOT0SBML_DOT__peg_._551

11. ATP:L-glutamate 1-phosphotransferase, EC 2.7.2.13
   ATP + L-Glutamate + H+ ⇌ ADP + L-Glutamyl 1-phosphate  (cytosol)
   Genes: 28038__SBML_DOT0SBML_DOT__peg_._1544

12. GramPositiveBiomass auto biomass
   41.2914 ATP + 0.00793966 NAD + 0.00793966 NADP + 0.00793966 CoA + 0.00793966 FAD + 0.00793966 Pyridoxal phosphate + 0.00793966 S-Adenosyl-L-methionine + 0.261005 L-Glutamate + 0.00793966 Heme + 0.00793966 Mn2+ + 0.409331 Glycine + 0.00793966 Zn2+ + 0.267561 L-Alanine + 0.0424026 GTP + 0.323695 L-Lysine + 0.148326 L-Aspartate + 0.00793966 GSH + 0.00793966 Sulfate + 0.193398 L-Arginine + 0.0261242 CTP + 0.261005 L-Glutamine + 0.216753 L-Serine + 0.00793966 TPP + 0.00793966 Cu2+ + 0.113498 L-Methionine + 0.0282247 UTP + 0.00793966 Ca2+ + 0.0544956 L-Tryptophan + 0.176189 L-Phenylalanine + 41.257 H+ + 0.11104 L-Tyrosine + 0.056954 L-Cysteine + 0.00793966 Tetrahydrofolate + 0.00793966 Cl- + 0.34746 L-Leucine + 0.0155798 dATP + 0.00793966 Putrescine + 0.0819482 L-Histidine + 0.161028 L-Proline + 0.148326 L-Asparagine + 0.00793966 Co2+ + 0.307716 L-Valine + 0.186842 L-Threonine + 0.00793966 Calomide + 0.00793966 10-Formyltetrahydrofolate + 0.00793966 K+ + 0.00793966 Riboflavin + 0.0112958 dGTP + 0.00793966 Mg + 0.00793966 Spermidine + 0.270429 L-Isoleucine + 0.00793966 5-Methyltetrahydrofolate + 0.0112958 dCTP + 0.0155798 TTP + 0.00793966 Siroheme + 0.00180606 Bactoprenyl diphosphate + 0.00793966 Fe2+ + 0.00793966 fe3 + 0.00180606 tcam + 0.00793966 ACP + 0.00793966 2-Demethylmenaquinone 8 + 0.00793966 Menaquinone 8 + 0.00858713 phosphatidylethanolamine dioctadecanoyl + 0.00858713 Phosphatidylglycerol dioctadecanoyl + 0.00793966 Ubiquinone-8 + 0.00180606 Peptidoglycan polymer (n subunits) + 0.00180606 glycerol teichoic acid (n=45), linked, unsubstituted + 0.00180606 glycerol teichoic acid (n=45), linked, D-ala substituted + 0.00180606 glycerol teichoic acid (n=45), linked, glucose substituted + 0.00858713 Diisoheptadecanoylphosphatidylethanolamine + 0.00858713 Dianteisoheptadecanoylphosphatidylethanolamine + 0.00858713 Diisoheptadecanoylphosphatidylglycerol + 0.00858713 Dianteisoheptadecanoylphosphatidylglycerol + 0.00180606 Stearoyllipoteichoic acid (n=24), linked, unsubstituted + 0.00180606 Isoheptadecanoyllipoteichoic acid (n=24), linked, unsubstituted + 0.00180606 Anteisoheptadecanoyllipoteichoic acid (n=24), linked, unsubstituted + 0.00180606 Stearoyllipoteichoic acid (n=24), linked, glucose substituted + 0.00180606 Isoheptadecanoyllipoteichoic acid (n=24), linked, glucose substituted + 0.00180606 Anteisoheptadecanoyllipoteichoic acid (n=24), linked, glucose substituted + 0.00180606 Stearoyllipoteichoic acid (n=24), linked, N-acetyl-D-glucosamine + 0.00180606 Isoheptadecanoyllipoteichoic acid (n=24), linked, N-acetyl-D-glucosamine + 0.00180606 Anteisoheptadecanoyllipoteichoic acid (n=24), linked, N-acetyl-D-glucosamine + 0.00180606 Stearoyllipoteichoic acid (n=24), linked, D-alanine substituted + 0.00180606 Isoheptadecanoyllipoteichoic acid (n=24), linked, D-alanine substituted + 0.00180606 Anteisoheptadecanoyllipoteichoic acid (n=24), linked, D-alanine substituted + 0.00858713 Stearoylcardiolipin (B. subtilis) + 0.00858713 Isoheptadecanoylcardiolipin (B. subtilis) + 0.00858713 Anteisoheptadecanoylcardiolipin (B. subtilis) + Protein biosynthesis + DNA replication + RNA transcription → 45.354 H2O + 41.257 ADP + 41.2491 Phosphate + 0.184897 PPi + 0.00793966 Dimethylbenzimidazole + 0.00793966 Cobinamide + Biomass + 0.00793966 apo-ACP + 0.00722423 Peptidoglycan polymer (n-1 subunits)  (cytosol)

13. Peptidoglycan subunit synthesis
   Undecaprenyl-diphospho-N-acetylmuramoyl--N-acetylglucosamine-L-ala-D-glu-meso-2-6-diaminopimeloyl-D-ala-D-ala + Peptidoglycan polymer (n-1 subunits) ⇌ Bactoprenyl diphosphate + Peptidoglycan polymer (n subunits)  (cytosol)
   Genes: 28038__SBML_DOT0SBML_DOT__peg_._1010 or 28038__SBML_DOT0SBML_DOT__peg_._1533 or 28038__SBML_DOT0SBML_DOT__peg_._1725

14. Teichoic acid (glucose substituted) export, EC 3.6.3.40
   Prenol-45n teichoic acid-glucose substituted + Peptidoglycan polymer (n-1 subunits) → H+ + Undecaprenylphosphate + glycerol teichoic acid (n=45), linked, glucose substituted  (cytosol)

15. Teichoic acid (D-alanine substituted) export, EC 3.6.3.40
   Prenol-45n teichoic acid-alanine substituted + Peptidoglycan polymer (n-1 subunits) → H+ + Undecaprenylphosphate + glycerol teichoic acid (n=45), linked, D-ala substituted  (cytosol)

16. Teichoic acid (unsubstituted) export, EC 3.6.3.40
   Prenol-45n teichoic acid + Peptidoglycan polymer (n-1 subunits) → H+ + Undecaprenylphosphate + glycerol teichoic acid (n=45), linked, unsubstituted  (cytosol)

17. methionyl aminopeptidase
   H2O + ala-L-Thr-L ⇌ L-Alanine + L-Threonine  (cytosol)
   Genes: 28038__SBML_DOT0SBML_DOT__peg_._551

18. aminopeptidase, EC 3.4.13.18
   H2O + Ala-Gln ⇌ L-Alanine + L-Glutamine  (cytosol)
   Genes: 28038__SBML_DOT0SBML_DOT__peg_._551

19. aminopeptidase, EC 3.4.13.18
   H2O + ala-L-asp-L ⇌ L-Alanine + L-Aspartate  (cytosol)
   Genes: 28038__SBML_DOT0SBML_DOT__peg_._551

20. aminopeptidase, EC 3.4.13.18
   H2O + Ala-His ⇌ L-Alanine + L-Histidine  (cytosol)
   Genes: 28038__SBML_DOT0SBML_DOT__peg_._551

21. methionyl aminopeptidase
   H2O + H+ + met-L-ala-L ⇌ L-Alanine + L-Methionine  (cytosol)
   Genes: 28038__SBML_DOT0SBML_DOT__peg_._551

22. aminopeptidase, EC 3.4.13.18
   H2O + Gly-Met ⇌ Glycine + L-Methionine  (cytosol)
   Genes: 28038__SBML_DOT0SBML_DOT__peg_._551

23. Gly-Leu aminopeptidase, EC 3.4.11.2
   H2O + Gly-Leu ⇌ Glycine + L-Leucine  (cytosol)
   Genes: 28038__SBML_DOT0SBML_DOT__peg_._551

24. Glycodeoxycholate amidohydrolase, EC 3.5.1.24
   H2O + Glycodeoxycholate ⇌ Glycine + Deoxycholate  (cytosol)
   Genes: 28038__SBML_DOT0SBML_DOT__peg_._1075

25. methionyl aminopeptidase
   H2O + gly-asn-L ⇌ Glycine + L-Asparagine  (cytosol)
   Genes: 28038__SBML_DOT0SBML_DOT__peg_._551

26. Taurodeoxycholate amidohydrolase, EC 3.5.1.24
   H2O + Taurodeoxycholate ⇌ Taurine + Deoxycholate  (cytosol)
   Genes: 28038__SBML_DOT0SBML_DOT__peg_._1075

27. thiazole phosphate synthesis
   ATP + L-Tyrosine + L-Cysteine + 1-deoxy-D-xylulose5-phosphate → H2O + CO2 + PPi + AMP + L-Alanine + 2 H+ + 4-Methyl-5--2-phosphoethyl-thiazole + 4-Hydroxy-benzylalcohol  (cytosol)
   Genes: 28038__SBML_DOT0SBML_DOT__peg_._813

28. O-Acylcarnitine acylhydrolase, EC 3.1.1.28
   H2O + O-Acylcarnitine ⇌ Carboxylic acid + H+ + Carnitine  (cytosol)
   Genes: 28038__SBML_DOT0SBML_DOT__peg_._1668

29. Acyl-CoA hydrolase, EC 3.1.2.18, 3.1.2.19, 3.1.2.20
   H2O + Acyl-CoA ⇌ CoA + Carboxylic acid + 2 H+  (cytosol)
   Genes: 28038__SBML_DOT0SBML_DOT__peg_._1511

30. isohexadecanoyl-lipoteichoic acid synthesis (n=24), linked, unsubstituted, EC 2.7.8.12
   24 CDPglycerol + Diglucosyl-1,2 diisohexadecanoylglycerol ⇌ 24 CMP + 24 H+ + Isohexadecanoyllipoteichoic acid (n=24), linked, unsubstituted  (cytosol)
   Genes: 28038__SBML_DOT0SBML_DOT__peg_._487

31. isohexadecanoyl-lipoteichoic acid synthesis (n=24), unlinked, D-alanine substituted
   24 ATP + 24 D-Alanine + Isohexadecanoyllipoteichoic acid (n=24), linked, unsubstituted → 24 PPi + 24 AMP + 48 H+ + Isohexadecanoyllipoteichoic acid (n=24), linked, D-alanine substituted  (cytosol)
   Genes: 28038__SBML_DOT0SBML_DOT__peg_._1744

32. isohexadecanoyl-lipoteichoic acid synthesis (n=24), linked, glucose substituted, EC 2.4.1.52
   24 UDP-glucose + Isohexadecanoyllipoteichoic acid (n=24), linked, unsubstituted ⇌ 24 UDP + Isohexadecanoyllipoteichoic acid (n=24), linked, glucose substituted  (cytosol)
   Genes: 28038__SBML_DOT0SBML_DOT__peg_._490

33. DNA replication
   → DNA replication  (cytosol)
   Genes: 28038__SBML_DOT0SBML_DOT__peg_._1 and 28038__SBML_DOT0SBML_DOT__peg_._1437 and 28038__SBML_DOT0SBML_DOT__peg_._1457 and 28038__SBML_DOT0SBML_DOT__peg_._2 and 28038__SBML_DOT0SBML_DOT__peg_._363 and 28038__SBML_DOT0SBML_DOT__peg_._369 and 28038__SBML_DOT0SBML_DOT__peg_._5 and 28038__SBML_DOT0SBML_DOT__peg_._512 and 28038__SBML_DOT0SBML_DOT__peg_._6 and 28038__SBML_DOT0SBML_DOT__peg_._668 and 28038__SBML_DOT0SBML_DOT__peg_._854 and 28038__SBML_DOT0SBML_DOT__peg_._892 and 28038__SBML_DOT0SBML_DOT__peg_._9 and 28038__SBML_DOT0SBML_DOT__peg_._900 and 28038__SBML_DOT0SBML_DOT__peg_._901 and 28038__SBML_DOT0SBML_DOT__peg_._911 and 28038__SBML_DOT0SBML_DOT__peg_._932 and 28038__SBML_DOT0SBML_DOT__peg_._944 and 28038__SBML_DOT0SBML_DOT__peg_._945

34. ATP:D-ribose-5-phosphate 1-phosphotransferase, EC 2.7.1.18
   ATP + H+ + ribose-5-phosphate ⇌ ADP + Ribose 1,5-bisphosphate  (cytosol)
   Genes: 28038__SBML_DOT0SBML_DOT__peg_._1158

35. isohexadecanoyl-phosphatidate cytidylyltransferase, EC 2.7.7.41
   CTP + 1,2-diisohexadecanoyl-sn-glycerol 3-phosphate ⇌ PPi + H+ + CDP-1,2-diisohexadecanoylglycerol  (cytosol)
   Genes: 28038__SBML_DOT0SBML_DOT__peg_._1312

36. isohexadecanoyl-CDPdiacylglycerol:sn-glycerol-3-phosphate 3-phosphatidyltransferase, EC 2.7.8.5
   Glycerol-3-phosphate + CDP-1,2-diisohexadecanoylglycerol ⇌ CMP + Diisohexadecanoylphosphatidylglycerophosphate  (cytosol)
   Genes: 28038__SBML_DOT0SBML_DOT__peg_._1652

37. rxn03463, EC 2.4.99.8
   CMP-N-acetylneuraminate + GT1a ⇌ CMP + H+ + GQ1  (cytosol)
   Genes: 28038__SBML_DOT0SBML_DOT__peg_._1466

38. Acylneuraminyl hydrolase, EC 3.2.1.18
   Neu5Ac + GT1b ⇌ H2O + GQ1  (cytosol)
   Genes: 28038__SBML_DOT0SBML_DOT__peg_._1238 or 28038__SBML_DOT0SBML_DOT__peg_._1600

39. ATP:nucleoside-phosphate phosphotransferase, EC 2.7.4.4
   ATP + Nucleoside phosphate ⇌ ADP + NDP  (cytosol)
   Genes: 28038__SBML_DOT0SBML_DOT__peg_._1460

40. CDP-diacylglycerol synthetase (n-C14:1), EC 2.7.7.41
   CTP + 1,2-ditetradec-7-enoyl-sn-glycerol 3-phosphate ⇌ PPi + H+ + CDP-1,2-ditetradec-7-enoylglycerol  (cytosol)
   Genes: 28038__SBML_DOT0SBML_DOT__peg_._1312

41. Phosphatidylglycerol synthase (n-C14:1), EC 2.7.8.5
   Glycerol-3-phosphate + CDP-1,2-ditetradec-7-enoylglycerol ⇌ CMP + Phosphatidylglycerophosphate ditetradec-7-enoyl  (cytosol)
   Genes: 28038__SBML_DOT0SBML_DOT__peg_._1652

42. Glycerophosphodiester phosphodiesterase (Glycerophosphoglycerol), EC 3.1.4.46
   H2O + Glycerophosphoglycerol ⇌ H+ + Glycerol-3-phosphate + Glycerol  (cytosol)
   Genes: 28038__SBML_DOT0SBML_DOT__peg_._1551 or 28038__SBML_DOT0SBML_DOT__peg_._1874

43. isopentadecanoyl-CDPdiacylglycerol:sn-glycerol-3-phosphate 3-phosphatidyltransferase, EC 2.7.8.5
   Glycerol-3-phosphate + CDP-1,2-diisopentadecanoylglycerol ⇌ CMP + Diisopentadecanoylphosphatidylglycerophosphate  (cytosol)
   Genes: 28038__SBML_DOT0SBML_DOT__peg_._1652

44. anteisopentadecanoyl-CDPdiacylglycerol:sn-glycerol-3-phosphate 3-phosphatidyltransferase, EC 2.7.8.5
   Glycerol-3-phosphate + CDP-1,2-dianteisopentadecanoylglycerol ⇌ CMP + Dianteisopentadecanoylphosphatidylglycerophosphate  (cytosol)
   Genes: 28038__SBML_DOT0SBML_DOT__peg_._1652

45. Phosphatidylglycerol synthase (n-C16:0), EC 2.7.8.5
   Glycerol-3-phosphate + CDP-1,2-dihexadecanoylglycerol ⇌ CMP + Phosphatidylglycerophosphate dihexadecanoyl  (cytosol)
   Genes: 28038__SBML_DOT0SBML_DOT__peg_._1652

46. Phosphatidylglycerol synthase (n-C18:1), EC 2.7.8.5
   Glycerol-3-phosphate + CDP-1,2-dioctadec-11-enoylglycerol ⇌ CMP + Phosphatidylglycerophosphate dioctadec-11-enoyl  (cytosol)
   Genes: 28038__SBML_DOT0SBML_DOT__peg_._1652

47. glycerol-3-phosphate dehydrogenase (menaquinone-8), EC 1.1.99.5
   Glycerol-3-phosphate + Menaquinone 8 → Glycerone-phosphate + Menaquinol 8  (cytosol)
   Genes: 28038__SBML_DOT0SBML_DOT__peg_._1492

48. Phosphatidylglycerol synthase (n-C18:0), EC 2.7.8.5
   Glycerol-3-phosphate + CDP-1,2-dioctadecanoylglycerol ⇌ CMP + Phosphatidylglycerophosphate dioctadecanoyl  (cytosol)
   Genes: 28038__SBML_DOT0SBML_DOT__peg_._1652

49. anteisoheptadecanoyl-CDPdiacylglycerol:sn-glycerol-3-phosphate 3-phosphatidyltransferase, EC 2.7.8.5
   Glycerol-3-phosphate + CDP-1,2-dianteisoheptadecanoylglycerol ⇌ CMP + Dianteisoheptadecanoylphosphatidylglycerophosphate  (cytosol)
   Genes: 28038__SBML_DOT0SBML_DOT__peg_._1652

50. anteisoheptadecanoyl-Phosphatidylglycerophosphate phosphohydrolase, EC 3.1.3.27
   H2O + Dianteisoheptadecanoylphosphatidylglycerophosphate → Phosphate + H+ + Dianteisoheptadecanoylphosphatidylglycerol  (cytosol)

51. anteisoheptadecanoyl-cardiolipin synthase
   2 Dianteisoheptadecanoylphosphatidylglycerol → Glycerol + Anteisoheptadecanoylcardiolipin (B. subtilis)  (cytosol)

52. Phosphatidylglycerol synthase (n-C14:0), EC 2.7.8.5
   Glycerol-3-phosphate + CDP-1,2-ditetradecanoylglycerol ⇌ CMP + Phosphatidylglycerophosphate ditetradecanoyl  (cytosol)
   Genes: 28038__SBML_DOT0SBML_DOT__peg_._1652

53. isoheptadecanoyl-CDPdiacylglycerol:sn-glycerol-3-phosphate 3-phosphatidyltransferase, EC 2.7.8.5
   Glycerol-3-phosphate + CDP-1,2-diisoheptadecanoylglycerol ⇌ CMP + Diisoheptadecanoylphosphatidylglycerophosphate  (cytosol)
   Genes: 28038__SBML_DOT0SBML_DOT__peg_._1652

54. isoheptadecanoyl-Phosphatidylglycerophosphate phosphohydrolase, EC 3.1.3.27
   H2O + Diisoheptadecanoylphosphatidylglycerophosphate → Phosphate + H+ + Diisoheptadecanoylphosphatidylglycerol  (cytosol)

55. isoheptadecanoyl-cardiolipin synthase
   2 Diisoheptadecanoylphosphatidylglycerol → Glycerol + Isoheptadecanoylcardiolipin (B. subtilis)  (cytosol)

56. isotetradecanoyl-CDPdiacylglycerol:sn-glycerol-3-phosphate 3-phosphatidyltransferase, EC 2.7.8.5
   Glycerol-3-phosphate + CDP-1,2-diisotetradecanoylglycerol ⇌ CMP + Diisotetradecanoylphosphatidylglycerophosphate  (cytosol)
   Genes: 28038__SBML_DOT0SBML_DOT__peg_._1652

57. Phosphatidylglycerol synthase (n-C12:0), EC 2.7.8.5
   Glycerol-3-phosphate + CDP-1,2-didodecanoylglycerol ⇌ CMP + Phosphatidylglycerophosphate didodecanoyl  (cytosol)
   Genes: 28038__SBML_DOT0SBML_DOT__peg_._1652

58. Phosphatidylglycerol synthase (n-C16:1), EC 2.7.8.5
   Glycerol-3-phosphate + CDP-1,2-dihexadec-9-enoylglycerol ⇌ CMP + Phosphatidylglycerophosphate dihexadec-9-enoyl  (cytosol)
   Genes: 28038__SBML_DOT0SBML_DOT__peg_._1652

59. isoheptadecanoyl-glycerol-3-phosphate O-acyltransferase, EC 2.3.1.15
   Glycerol-3-phosphate + fa11coa → CoA + 1-isoheptadecanoyl-sn-glycerol 3-phosphate  (cytosol)

60. isoheptadecanoyl-1-acylglycerol-3-phosphate O-acyltransferase, EC 2.3.1.51
   fa11coa + 1-isoheptadecanoyl-sn-glycerol 3-phosphate → CoA + H+ + 1,2-diisoheptadecanoyl-sn-glycerol 3-phosphate  (cytosol)

61. isoheptadecanoyl-phosphatidate cytidylyltransferase, EC 2.7.7.41
   CTP + 1,2-diisoheptadecanoyl-sn-glycerol 3-phosphate ⇌ PPi + H+ + CDP-1,2-diisoheptadecanoylglycerol  (cytosol)
   Genes: 28038__SBML_DOT0SBML_DOT__peg_._1312

62. isoheptadecanoyl-CDPdiacylglycerol-serine O-phosphatidyltransferase, EC 2.7.8.8
   L-Serine + CDP-1,2-diisoheptadecanoylglycerol → CMP + 2 H+ + Diisoheptadecanoylphosphatidylserine  (cytosol)

63. isoheptadecanoyl-phosphatidylserine decarboxylase, EC 4.1.1.65
   2 H+ + Diisoheptadecanoylphosphatidylserine → CO2 + Diisoheptadecanoylphosphatidylethanolamine  (cytosol)

64. isoheptadecanoyl-Diacylglycerol kinase, EC 2.7.1.107
   ADP + 1,2-diisoheptadecanoyl-sn-glycerol 3-phosphate → ATP + 1,2-Diisoheptadecanoyl-sn-glycerol  (cytosol)

65. isoheptadecanoyl-UDP-glucosyltransferase (monoglucosyl)
   UDP-glucose + 1,2-Diisoheptadecanoyl-sn-glycerol → UDP + Monoglucosyl-1,2 diisoheptadecanoylglycerol  (cytosol)

66. isoheptadecanoyl-UDP-glucosyltransferase (diglucosyl)
   UDP-glucose + Monoglucosyl-1,2 diisoheptadecanoylglycerol → UDP + Diglucosyl-1,2 diisoheptadecanoylglycerol  (cytosol)

67. isoheptadecanoyl-lipoteichoic acid synthesis (n=24), linked, unsubstituted, EC 2.7.8.12
   24 CDPglycerol + Diglucosyl-1,2 diisoheptadecanoylglycerol ⇌ 24 CMP + 24 H+ + Isoheptadecanoyllipoteichoic acid (n=24), linked, unsubstituted  (cytosol)
   Genes: 28038__SBML_DOT0SBML_DOT__peg_._487

68. isoheptadecanoyl-lipoteichoic acid synthesis (n=24), linked, glucose substituted, EC 2.4.1.52
   24 UDP-glucose + Isoheptadecanoyllipoteichoic acid (n=24), linked, unsubstituted ⇌ 24 UDP + Isoheptadecanoyllipoteichoic acid (n=24), linked, glucose substituted  (cytosol)
   Genes: 28038__SBML_DOT0SBML_DOT__peg_._490

69. isoheptadecanoyl-lipoteichoic acid synthesis (n=24), unlinked, D-alanine substituted
   24 ATP + 24 D-Alanine + Isoheptadecanoyllipoteichoic acid (n=24), linked, unsubstituted → 24 PPi + 24 AMP + 48 H+ + Isoheptadecanoyllipoteichoic acid (n=24), linked, D-alanine substituted  (cytosol)
   Genes: 28038__SBML_DOT0SBML_DOT__peg_._1744

70. isoheptadecanoyl-lipoteichoic acid synthesis (n=24), linked, N-acetylglucosamine substituted, EC 2.7.8.-
   24 UDP-N-acetylglucosamine + Isoheptadecanoyllipoteichoic acid (n=24), linked, unsubstituted → 24 UDP + Isoheptadecanoyllipoteichoic acid (n=24), linked, N-acetyl-D-glucosamine  (cytosol)

71. anteisoheptadecanoyl-glycerol-3-phosphate O-acyltransferase, EC 2.3.1.15
   Glycerol-3-phosphate + fa12coa → CoA + 1-anteisoheptadecanoyl-sn-glycerol 3-phosphate  (cytosol)

72. anteisoheptadecanoyl-1-acylglycerol-3-phosphate O-acyltransferase, EC 2.3.1.51
   fa12coa + 1-anteisoheptadecanoyl-sn-glycerol 3-phosphate → CoA + H+ + 1,2-dianteisoheptadecanoyl-sn-glycerol 3-phosphate  (cytosol)

73. anteisoheptadecanoyl-phosphatidate cytidylyltransferase, EC 2.7.7.41
   CTP + 1,2-dianteisoheptadecanoyl-sn-glycerol 3-phosphate ⇌ PPi + H+ + CDP-1,2-dianteisoheptadecanoylglycerol  (cytosol)
   Genes: 28038__SBML_DOT0SBML_DOT__peg_._1312

74. anteisoheptadecanoyl-CDPdiacylglycerol-serine O-phosphatidyltransferase, EC 2.7.8.8
   L-Serine + CDP-1,2-dianteisoheptadecanoylglycerol → CMP + 2 H+ + Dianteisoheptadecanoylphosphatidylserine  (cytosol)

75. anteisoheptadecanoyl-phosphatidylserine decarboxylase, EC 4.1.1.65
   2 H+ + Dianteisoheptadecanoylphosphatidylserine → CO2 + Dianteisoheptadecanoylphosphatidylethanolamine  (cytosol)

76. anteisoheptadecanoyl-Diacylglycerol kinase, EC 2.7.1.107
   ADP + 1,2-dianteisoheptadecanoyl-sn-glycerol 3-phosphate → ATP + 1,2-Dianteisoheptadecanoyl-sn-glycerol  (cytosol)

77. anteisoheptadecanoyl-UDP-glucosyltransferase (monoglucosyl)
   UDP-glucose + 1,2-Dianteisoheptadecanoyl-sn-glycerol → UDP + Monoglucosyl-1,2 dianteisoheptadecanoylglycerol  (cytosol)

78. anteisoheptadecanoyl-UDP-glucosyltransferase (diglucosyl)
   UDP-glucose + Monoglucosyl-1,2 dianteisoheptadecanoylglycerol → UDP + Diglucosyl-1,2 dianteisoheptadecanoylglycerol  (cytosol)

79. anteisoheptadecanoyl-lipoteichoic acid synthesis (n=24), linked, unsubstituted, EC 2.7.8.12
   24 CDPglycerol + Diglucosyl-1,2 dianteisoheptadecanoylglycerol ⇌ 24 CMP + 24 H+ + Anteisoheptadecanoyllipoteichoic acid (n=24), linked, unsubstituted  (cytosol)
   Genes: 28038__SBML_DOT0SBML_DOT__peg_._487

80. anteisoheptadecanoyl-lipoteichoic acid synthesis (n=24), linked, glucose substituted, EC 2.4.1.52
   24 UDP-glucose + Anteisoheptadecanoyllipoteichoic acid (n=24), linked, unsubstituted ⇌ 24 UDP + Anteisoheptadecanoyllipoteichoic acid (n=24), linked, glucose substituted  (cytosol)
   Genes: 28038__SBML_DOT0SBML_DOT__peg_._490

81. anteisoheptadecanoyl-lipoteichoic acid synthesis (n=24), unlinked, D-alanine substituted
   24 ATP + 24 D-Alanine + Anteisoheptadecanoyllipoteichoic acid (n=24), linked, unsubstituted → 24 PPi + 24 AMP + 48 H+ + Anteisoheptadecanoyllipoteichoic acid (n=24), linked, D-alanine substituted  (cytosol)
   Genes: 28038__SBML_DOT0SBML_DOT__peg_._1744

82. anteisoheptadecanoyl-lipoteichoic acid synthesis (n=24), linked, N-acetylglucosamine substituted, EC 2.7.8.-
   24 UDP-N-acetylglucosamine + Anteisoheptadecanoyllipoteichoic acid (n=24), linked, unsubstituted → 24 UDP + Anteisoheptadecanoyllipoteichoic acid (n=24), linked, N-acetyl-D-glucosamine  (cytosol)

83. Lysophospholipase L2 (2-acylglycerophosphotidate, n-C18:0), EC 3.1.1.5
   2 H+ + Glycerol-3-phosphate + ocdca → H2O + 2-octadecanoyl-sn-glycerol 3-phosphate  (cytosol)

84. Phospholipase A1 (phosphatidate, n-C18:0) (periplasm), EC 3.1.1.32
   H+ + ocdca + 2-octadecanoyl-sn-glycerol 3-phosphate → H2O + 1,2-dioctadecanoyl-sn-glycerol 3-phosphate  (cytosol)

85. CDP-diacylglycerol synthetase (n-C18:0), EC 2.7.7.41
   CTP + 1,2-dioctadecanoyl-sn-glycerol 3-phosphate ⇌ PPi + H+ + CDP-1,2-dioctadecanoylglycerol  (cytosol)
   Genes: 28038__SBML_DOT0SBML_DOT__peg_._1312

86. diacylglycerol kinase (n-C18:0), EC 2.7.1.107
   ADP + 1,2-dioctadecanoyl-sn-glycerol 3-phosphate → ATP + 1,2-Diacyl-sn-glycerol dioctadecanoyl  (cytosol)

87. stearoyl-UDP-glucosyltransferase (monoglucosyl)
   UDP-glucose + 1,2-Diacyl-sn-glycerol dioctadecanoyl → UDP + Monoglucosyl-1,2 distearoylglycerol  (cytosol)

88. stearoyl-UDP-glucosyltransferase (diglucosyl)
   UDP-glucose + Monoglucosyl-1,2 distearoylglycerol → UDP + Diglucosyl-1,2 distearoylglycerol  (cytosol)

89. stearoyl-lipoteichoic acid synthesis (n=24), linked, unsubstituted, EC 2.7.8.12
   24 CDPglycerol + Diglucosyl-1,2 distearoylglycerol ⇌ 24 CMP + 24 H+ + Stearoyllipoteichoic acid (n=24), linked, unsubstituted  (cytosol)
   Genes: 28038__SBML_DOT0SBML_DOT__peg_._487

90. stearoyl-lipoteichoic acid synthesis (n=24), linked, glucose substituted, EC 2.4.1.52
   24 UDP-glucose + Stearoyllipoteichoic acid (n=24), linked, unsubstituted ⇌ 24 UDP + Stearoyllipoteichoic acid (n=24), linked, glucose substituted  (cytosol)
   Genes: 28038__SBML_DOT0SBML_DOT__peg_._490

91. stearoyl-lipoteichoic acid synthesis (n=24), unlinked, D-alanine substituted
   24 ATP + 24 D-Alanine + Stearoyllipoteichoic acid (n=24), linked, unsubstituted → 24 PPi + 24 AMP + 48 H+ + Stearoyllipoteichoic acid (n=24), linked, D-alanine substituted  (cytosol)
   Genes: 28038__SBML_DOT0SBML_DOT__peg_._1744

92. stearoyl-lipoteichoic acid synthesis (n=24), linked, N-acetylglucosamine substituted, EC 2.7.8.-
   24 UDP-N-acetylglucosamine + Stearoyllipoteichoic acid (n=24), linked, unsubstituted → 24 UDP + Stearoyllipoteichoic acid (n=24), linked, N-acetyl-D-glucosamine  (cytosol)

93. quinone reductase, EC 1.6.5.2, 1.6.5.3
   NADH + H+ + 2-Demethylmenaquinone 8 → NAD + 2-Demethylmenaquinol 8  (cytosol)
   Genes: 28038__SBML_DOT0SBML_DOT__peg_._322

94. ATP:sedoheptulose 1-phosphotransferase, EC 2.7.1.3
   ATP + Volemulose ⇌ ADP + Sedoheptulose 1-phosphate  (cytosol)
   Genes: 28038__SBML_DOT0SBML_DOT__peg_._1976

95. reduced-riboflavin:NAD+ oxidoreductase, EC 1.5.1.30, 1.5.1.41
   NADH + 2 H+ + Riboflavin ⇌ NAD + Reduced riboflavin  (cytosol)
   Genes: 28038__SBML_DOT0SBML_DOT__peg_._1469

96. NAD kinase (dTTP), EC 2.7.1.23
   NAD + TTP ⇌ NADP + H+ + dTDP  (cytosol)
   Genes: 28038__SBML_DOT0SBML_DOT__peg_._629

97. methionyl aminopeptidase
   H2O + gly-pro-L → Glycine + L-Proline  (cytosol)
   Genes: 28038__SBML_DOT0SBML_DOT__peg_._551

98. isotetradecanoyl-phosphatidate cytidylyltransferase, EC 2.7.7.41
   CTP + 1,2-diisotetradecanoyl-sn-glycerol 3-phosphate ⇌ PPi + H+ + CDP-1,2-diisotetradecanoylglycerol  (cytosol)
   Genes: 28038__SBML_DOT0SBML_DOT__peg_._1312

99. lactate oxidation, EC 1.1.2.3
   L-Lactate + Ubiquinone-8 → Pyruvate + Ubiquinol-8  (cytosol)
   Genes: 28038__SBML_DOT0SBML_DOT__peg_._450

100. 2-Acetolactate pyruvate-lyase (carboxylating), EC 2.2.1.6
   TPP + ALCTT ⇌ Pyruvate + 2-Hydroxyethyl-ThPP  (cytosol)
   Genes: 28038__SBML_DOT0SBML_DOT__peg_._938

101. Biuret amidohydrolase, EC 3.5.1.84
   H2O + H+ + Biuret ⇌ CO2 + NH3 + Urea  (cytosol)
   Genes: 28038__SBML_DOT0SBML_DOT__peg_._577 or 28038__SBML_DOT0SBML_DOT__peg_._835

102. Undecaprenyl-diphospho-N-acetylmuramoyl-(N-acetylglucosamine)-, EC 6.3.1.2
   ATP + NH3 + Undecaprenyl-diphospho-N-acetylmuramoyl-(N-acetylglucosamine)-L-alanyl-D-glutamyl-L-lysyl-D-alanyl-D-alanine → ADP + Phosphate + H+ + Undecaprenyl-diphospho-N-acetylmuramoyl-(N-acetylglucosamine)-L-alanyl-D-glutaminyl-L-lysyl-D-alanyl-D-alanine  (cytosol)
   Genes: 28038__SBML_DOT0SBML_DOT__peg_._1393

103. guanylate kinase (GMP:dATP)
   H+ + dATP + GMP ⇌ GDP + dADP  (cytosol)
   Genes: 28038__SBML_DOT0SBML_DOT__peg_._1460

104. rxn03282, EC 1.1.1.1
   NAD + 5beta-Cholestane-3alpha,7alpha,26-triol ⇌ NADH + H+ + 3alpha,7alpha-Dihydroxy-5beta-cholestan-26-al  (cytosol)
   Genes: 28038__SBML_DOT0SBML_DOT__peg_._1003 or 28038__SBML_DOT0SBML_DOT__peg_._149 or 28038__SBML_DOT0SBML_DOT__peg_._1583 or 28038__SBML_DOT0SBML_DOT__peg_._1764

105. RNA transcription
   → RNA transcription  (cytosol)
   Genes: 28038__SBML_DOT0SBML_DOT__peg_._1055 and 28038__SBML_DOT0SBML_DOT__peg_._1300 and 28038__SBML_DOT0SBML_DOT__peg_._1438 and 28038__SBML_DOT0SBML_DOT__peg_._2062 and 28038__SBML_DOT0SBML_DOT__peg_._241 and 28038__SBML_DOT0SBML_DOT__peg_._242 and 28038__SBML_DOT0SBML_DOT__peg_._276 and 28038__SBML_DOT0SBML_DOT__peg_._95 and 28038__SBML_DOT0SBML_DOT__peg_._96

106. CDP-diacylglycerol synthetase (n-C12:0), EC 2.7.7.41
   CTP + 1,2-didodecanoyl-sn-glycerol 3-phosphate ⇌ PPi + H+ + CDP-1,2-didodecanoylglycerol  (cytosol)
   Genes: 28038__SBML_DOT0SBML_DOT__peg_._1312

107. alpha-D-Hexose 1-phosphate 1,6-phosphomutase, EC 5.4.2.2
   alpha-D-Hexose 1-phosphate ⇌ alpha-D-Hexose 6-phosphate  (cytosol)
   Genes: 28038__SBML_DOT0SBML_DOT__peg_._2008

108. aminopeptidase, EC 3.4.13.18
   H2O + Ala-Leu → L-Alanine + L-Leucine  (cytosol)
   Genes: 28038__SBML_DOT0SBML_DOT__peg_._551

109. isotetradecanoyl-lipoteichoic acid synthesis (n=24), linked, unsubstituted, EC 2.7.8.12
   24 CDPglycerol + Diglucosyl-1,2 diisotetradecanoylglycerol ⇌ 24 CMP + 24 H+ + Isotetradecanoyllipoteichoic acid (n=24), linked, unsubstituted  (cytosol)
   Genes: 28038__SBML_DOT0SBML_DOT__peg_._487

110. isotetradecanoyl-lipoteichoic acid synthesis (n=24), unlinked, D-alanine substituted
   24 ATP + 24 D-Alanine + Isotetradecanoyllipoteichoic acid (n=24), linked, unsubstituted → 24 PPi + 24 AMP + 48 H+ + Isotetradecanoyllipoteichoic acid (n=24), linked, D-alanine substituted  (cytosol)
   Genes: 28038__SBML_DOT0SBML_DOT__peg_._1744

111. isotetradecanoyl-lipoteichoic acid synthesis (n=24), linked, glucose substituted, EC 2.4.1.52
   24 UDP-glucose + Isotetradecanoyllipoteichoic acid (n=24), linked, unsubstituted ⇌ 24 UDP + Isotetradecanoyllipoteichoic acid (n=24), linked, glucose substituted  (cytosol)
   Genes: 28038__SBML_DOT0SBML_DOT__peg_._490

112. Secondary_alcohol:NAD+ oxidoreductase, EC 1.1.1.1
   NAD + Secondary alcohol ⇌ NADH + H+ + Ketone  (cytosol)
   Genes: 28038__SBML_DOT0SBML_DOT__peg_._1003 or 28038__SBML_DOT0SBML_DOT__peg_._149 or 28038__SBML_DOT0SBML_DOT__peg_._1583 or 28038__SBML_DOT0SBML_DOT__peg_._1764

113. Protein biosynthesis
   → Protein biosynthesis  (cytosol)
   Genes: (28038__SBML_DOT0SBML_DOT__peg_._1405 or 28038__SBML_DOT0SBML_DOT__peg_._347) and (28038__SBML_DOT0SBML_DOT__peg_._1518 or 28038__SBML_DOT0SBML_DOT__peg_._695) and (28038__SBML_DOT0SBML_DOT__peg_._1822 or 28038__SBML_DOT0SBML_DOT__peg_._1829) and (28038__SBML_DOT0SBML_DOT__peg_._1854 or 28038__SBML_DOT0SBML_DOT__peg_._263) and 28038__SBML_DOT0SBML_DOT__peg_._10 and 28038__SBML_DOT0SBML_DOT__peg_._1013 and 28038__SBML_DOT0SBML_DOT__peg_._1058 and 28038__SBML_DOT0SBML_DOT__peg_._1059 and 28038__SBML_DOT0SBML_DOT__peg_._1066 and 28038__SBML_DOT0SBML_DOT__peg_._1074 and 28038__SBML_DOT0SBML_DOT__peg_._1095 and 28038__SBML_DOT0SBML_DOT__peg_._1100 and 28038__SBML_DOT0SBML_DOT__peg_._12 and 28038__SBML_DOT0SBML_DOT__peg_._1319 and 28038__SBML_DOT0SBML_DOT__peg_._1427 and 28038__SBML_DOT0SBML_DOT__peg_._1431 and 28038__SBML_DOT0SBML_DOT__peg_._1449 and 28038__SBML_DOT0SBML_DOT__peg_._1456 and 28038__SBML_DOT0SBML_DOT__peg_._1473 and 28038__SBML_DOT0SBML_DOT__peg_._1475 and 28038__SBML_DOT0SBML_DOT__peg_._1756 and 28038__SBML_DOT0SBML_DOT__peg_._1793 and 28038__SBML_DOT0SBML_DOT__peg_._1834 and 28038__SBML_DOT0SBML_DOT__peg_._2063 and 28038__SBML_DOT0SBML_DOT__peg_._227 and 28038__SBML_DOT0SBML_DOT__peg_._244 and 28038__SBML_DOT0SBML_DOT__peg_._245 and 28038__SBML_DOT0SBML_DOT__peg_._249 and 28038__SBML_DOT0SBML_DOT__peg_._250 and 28038__SBML_DOT0SBML_DOT__peg_._251 and 28038__SBML_DOT0SBML_DOT__peg_._252 and 28038__SBML_DOT0SBML_DOT__peg_._253 and 28038__SBML_DOT0SBML_DOT__peg_._254 and 28038__SBML_DOT0SBML_DOT__peg_._255 and 28038__SBML_DOT0SBML_DOT__peg_._256 and 28038__SBML_DOT0SBML_DOT__peg_._257 and 28038__SBML_DOT0SBML_DOT__peg_._258 and 28038__SBML_DOT0SBML_DOT__peg_._259 and 28038__SBML_DOT0SBML_DOT__peg_._260 and 28038__SBML_DOT0SBML_DOT__peg_._261 and 28038__SBML_DOT0SBML_DOT__peg_._262 and 28038__SBML_DOT0SBML_DOT__peg_._264 and 28038__SBML_DOT0SBML_DOT__peg_._265 and 28038__SBML_DOT0SBML_DOT__peg_._266 and 28038__SBML_DOT0SBML_DOT__peg_._267 and 28038__SBML_DOT0SBML_DOT__peg_._268 and 28038__SBML_DOT0SBML_DOT__peg_._269 and 28038__SBML_DOT0SBML_DOT__peg_._273 and 28038__SBML_DOT0SBML_DOT__peg_._274 and 28038__SBML_DOT0SBML_DOT__peg_._275 and 28038__SBML_DOT0SBML_DOT__peg_._277 and 28038__SBML_DOT0SBML_DOT__peg_._283 and 28038__SBML_DOT0SBML_DOT__peg_._284 and 28038__SBML_DOT0SBML_DOT__peg_._352 and 28038__SBML_DOT0SBML_DOT__peg_._357 and 28038__SBML_DOT0SBML_DOT__peg_._380 and 28038__SBML_DOT0SBML_DOT__peg_._392 and 28038__SBML_DOT0SBML_DOT__peg_._429 and 28038__SBML_DOT0SBML_DOT__peg_._457 and 28038__SBML_DOT0SBML_DOT__peg_._462 and 28038__SBML_DOT0SBML_DOT__peg_._521 and 28038__SBML_DOT0SBML_DOT__peg_._522 and 28038__SBML_DOT0SBML_DOT__peg_._636 and 28038__SBML_DOT0SBML_DOT__peg_._651 and 28038__SBML_DOT0SBML_DOT__peg_._669 and 28038__SBML_DOT0SBML_DOT__peg_._672 and 28038__SBML_DOT0SBML_DOT__peg_._673 and 28038__SBML_DOT0SBML_DOT__peg_._694 and 28038__SBML_DOT0SBML_DOT__peg_._767 and 28038__SBML_DOT0SBML_DOT__peg_._788 and 28038__SBML_DOT0SBML_DOT__peg_._8 and 28038__SBML_DOT0SBML_DOT__peg_._855 and 28038__SBML_DOT0SBML_DOT__peg_._856 and 28038__SBML_DOT0SBML_DOT__peg_._886